AGORA2 Escherichia coli FRIK1999: ROS detoxification
Organism: Escherichia coli FRIK1999
3 reactions and 12 genes.

- 2 H+ + 2 superoxide -> Hydrogen peroxide + O2 in the cytosol. Superoxide Dismutase (EC 1.15.1.1), encoded by BF05_RS02375 or (BF05_RS14195 or WP_000007283.1) or (BF05_RS14240 or BF05_RS18975) or WP_001297064.1 or WP_001296937.1.
- Hydrogen peroxide + Reduced thioredoxin -> 2 H2O + Oxidized thioredoxin in the cytosol. hydrogen peroxide reductase (thioredoxin) (EC 1.11.1.7), encoded by BF05_RS03000.
- 2 Hydrogen peroxide -> 2 H2O + O2 in the cytosol. Hydrogen-Peroxide:Hydrogen-Peroxide Oxidoreductase Ec:1.11.1.6, encoded by (BF05_RS13815 or WP_000488340.1 or BF05_RS02180 or BF05_RS18500) or (WP_000488340.1 or BF05_RS13815 or BF05_RS02180 or BF05_RS18500).

Genes: BF05_RS02375, BF05_RS14195, WP_000007283.1, BF05_RS14240, BF05_RS18975, WP_001297064.1, WP_001296937.1, BF05_RS03000, BF05_RS13815, WP_000488340.1, BF05_RS02180, BF05_RS18500